Path2Models BMID000000141961: Histidine metabolism
Organism: Methanobacterium sp. (strain AL-21)
10 reactions and 20 genes.
The model assigns no subsystems; reactions are grouped by the KEGG pathway of their KEGG reaction, so a group may be only a fragment of its pathway. Arrows are two-way because the pipeline did not curate directions.

1. 1-(5-phospho-D-ribosyl)-ATP:diphosphate phospho-alpha-D-ribosyl-transferase (MNXR55088_i), EC 2.4.2.17
   ATP + 5-phosphoribosyl diphosphate <-> diphosphate(3-) + 1-(5-phospho-D-ribosyl)-ATP  (intracellular)
   Genes: Metbo_0015 or MetaCyc_GI5U_1230_MONOMER or MetaCyc_GI5U_15_MONOMER

2. Phosphoribosyl-ATP pyrophosphohydrolase (MNXR4426_i), EC 3.6.1.31
   H(+) + diphosphate(3-) + 1-(5-phosphoribosyl)-5'-AMP <-> 1-(5-phospho-D-ribosyl)-ATP + H2O  (intracellular)
   Genes: Metbo_0316 or MetaCyc_GI5U_331_MONOMER

3. 5-Amino-2-oxopentanoate:2-oxoglutarate aminotransferase (MNXR31722_i), EC 2.6.1.9
   3-(imidazol-4-yl)-2-oxopropyl phosphate(2-) + L-glutamate <-> L-histidinol phosphate(1-) + 2-oxoglutarate  (intracellular)
   Genes: Metbo_2295 or MetaCyc_GI5U_2339_MONOMER

4. L-Histidinol-phosphate phosphohydrolase (MNXR2969_i), EC 3.1.3.15
   L-histidinol(1+) + phosphate <-> L-histidinol phosphate(1-) + H2O  (intracellular)
   Genes: MetaCyc_GI5U_78_MONOMER

5. D-erythro-1-(Imidazol-4-yl)glycerol 3-phosphate hydro-lyase (MNXR3090_i), EC 4.2.1.19
   3-(imidazol-4-yl)-2-oxopropyl phosphate(2-) + H2O <-> D-erythro-1-(imidazol-4-yl)glycerol 3-phosphate(2-)  (intracellular)
   Genes: Metbo_0077 or MetaCyc_GI5U_78_MONOMER

6. R04558 (MNXR31741_i), EC 2.4.2.-, 4.1.3.-
   H(+) + D-erythro-1-(imidazol-4-yl)glycerol 3-phosphate(2-) + 5-amino-1-(5-phospho-D-ribosyl)imidazole-4-carboxamide(2-) + L-glutamate <-> 5-[(5-phospho-1-deoxy-D-ribulos-1-ylimino)methylamino]-1-(5-phospho-D-ribosyl)imidazole-4-carboxamide + L-glutamine zwitterion  (intracellular)
   Genes: Metbo_0131 or Metbo_0039 or MetaCyc_GI5U_39_MONOMER

7. N-(5'-Phospho-D-ribosylformimino)-5-amino-1- (5''-phospho-D-ribosyl)-4-imidazolecarboxamide ketol-isomerase (MNXR4439_i), EC 5.3.1.16
   1-(5-phospho-D-ribosyl)-5-[(5-phospho-D-ribosylamino)methylideneamino]imidazole-4-carboxamide(4-) <-> 5-[(5-phospho-1-deoxy-D-ribulos-1-ylimino)methylamino]-1-(5-phospho-D-ribosyl)imidazole-4-carboxamide  (intracellular)
   Genes: Metbo_1954 or Metbo_2177 or MetaCyc_GI5U_134_MONOMER or MetaCyc_GI5U_1992_MONOMER

8. 1-(5-phospho-D-ribosyl)-AMP 1,6-hydrolase (MNXR4424_i), EC 3.5.4.19
   1-(5-phospho-D-ribosyl)-5-[(5-phospho-D-ribosylamino)methylideneamino]imidazole-4-carboxamide(4-) <-> 1-(5-phosphoribosyl)-5'-AMP + H2O  (intracellular)
   Genes: Metbo_0621 or MetaCyc_GI5U_644_MONOMER

9. L-histidinal:NAD+ oxidoreductase (MNXR59227_i), EC 1.1.1.23
   H2O + L-histidinal + NAD(+) <-> 2 H(+) + NADH(2-) + L-histidine zwitterion  (intracellular)
   Genes: Metbo_1367 or MetaCyc_GI5U_1396_MONOMER

10. L-Histidinol:NAD+ oxidoreductase (MNXR58251_i), EC 1.1.1.23
   H(+) + NADH(2-) + L-histidinal <-> L-histidinol(1+) + NAD(+)  (intracellular)
   Genes: Metbo_1367 or MetaCyc_GI5U_1396_MONOMER

Genes: Metbo_0015, MetaCyc_GI5U_1230_MONOMER, MetaCyc_GI5U_15_MONOMER, Metbo_1367, MetaCyc_GI5U_1396_MONOMER, Metbo_2295, MetaCyc_GI5U_2339_MONOMER, Metbo_0077, MetaCyc_GI5U_78_MONOMER, Metbo_1954, Metbo_2177, MetaCyc_GI5U_134_MONOMER, MetaCyc_GI5U_1992_MONOMER, Metbo_0621, MetaCyc_GI5U_644_MONOMER, Metbo_0316, MetaCyc_GI5U_331_MONOMER, Metbo_0131, Metbo_0039, MetaCyc_GI5U_39_MONOMER